Path2Models BMID000000140355: Zeatin biosynthesis
Organism: Escherichia coli (strain SMS-3-5 / SECEC)
1 reaction and 1 gene.
The model assigns no subsystems; reactions are grouped by the KEGG pathway of their KEGG reaction, so a group may be only a fragment of its pathway. Arrows are two-way because the pipeline did not curate directions.

- Dimethylallyl diphosphate + polynucleotide <-> diphosphate(3-) + tRNA containing 6-isopentenyladenosine in the intracellular. delta2-isopentenyl-diphosphate:tRNA isopentenyltransferase (EC 2.5.1.75, 2.5.1.8), encoded by EcSMS35_4642.